One subsystem of EMBL GEMs Halomonas campaniensis LS21, a genome-scale metabolic model of Halomonas campaniensis LS21: 11 reactions and 7 genes.
The model file names no subsystems; reactions are grouped by the subsystem or pathway that their identifiers have in BiGG, VMH, KEGG or MetaCyc, so a group may be only a fragment of its pathway.

reaction | equation | compartment | EC | gene rule | PMID
Murein D,D-carboxypeptidase (murein5p3p) (periplasm) | H2O + Two linked disacharide pentapeptide and tripeptide murein units (uncrosslinked, middle of chain) -> D-Alanine + Two linked disacharide tetrapeptide and tripeptide murein units (uncrosslinked, middle of chain) | periplasm | 3.4.16.4 | WP_038478186.1 or WP_038483611.1 | -
Murein L,D-carboxypeptidase (murein4p3p) (periplasm) | H2O + Two linked disacharide tetrapeptide and tripeptide murein units (uncrosslinked, middle of chain) -> D-Alanine + Two linked disacharide tripeptide murein units (uncrosslinked, middle of chain) | periplasm | 3.4.17.13 | - | -
Murein polymerizing transglycosylase | 2 Undecaprenyl-diphospho-N-acetylmuramoyl-(N-acetylglucosamine)-L-ala-D-glu-meso-2,6-diaminopimeloyl-D-ala-D-ala [cytosol] -> 2 H+ [cytosol] + 2 Undecaprenyl diphosphate [cytosol] + Two linked disacharide pentapeptide murein units (uncrosslinked, middle of chain) [periplasm] | several | - | WP_038481613.1 or (WP_038478392.1 and WP_038481613.1) | -
Murein crosslinking transpeptidase 1A:(A2pm->D-ala) (periplasm) | Two linked disacharide pentapeptide murein units (uncrosslinked, middle of chain) -> D-Alanine + Two disacharide linked murein units, pentapeptide crosslinked tetrapeptide (A2pm->D-ala) (middle of chain) | periplasm | - | WP_038481613.1 or WP_038483603.1 or WP_038485418.1 | -
Murein D,D-carboxypeptidase (murein5px4p) (periplasm) | H2O + Two disacharide linked murein units, pentapeptide crosslinked tetrapeptide (A2pm->D-ala) (middle of chain) -> D-Alanine + Two disacharide linked murein units, tetrapeptide corsslinked tetrapeptide (A2pm->D-ala) (middle of chain) | periplasm | 3.4.16.4 | WP_038478186.1 or WP_038483611.1 | -
Murein crosslinking transpeptidase 1B:(A2pm->A2pm) (periplasm) | Two linked disacharide pentapeptide murein units (uncrosslinked, middle of chain) -> D-Alanyl-D-alanine + Two disacharide linked murein units, pentapeptide corsslinked tripeptide (A2pm->A2pm) (middle of chain) | periplasm | - | WP_038481613.1 | -
Murein D,D-carboxypeptidase (murein5p5p) (periplasm) | H2O + Two linked disacharide pentapeptide murein units (uncrosslinked, middle of chain) -> D-Alanine + Two linked disacharide pentapeptide and tetrapeptide murein units (uncrosslinked, middle of chain) | periplasm | 3.4.16.4 | WP_038478186.1 or WP_038483611.1 | -
Murein D,D-carboxypeptidase (murein5p4p) (periplasm) | H2O + Two linked disacharide pentapeptide and tetrapeptide murein units (uncrosslinked, middle of chain) -> D-Alanine + Two linked disacharide tetrapeptide murein units (uncrosslinked, middle of chain) | periplasm | 3.4.16.4 | WP_038478186.1 or WP_038483611.1 | -
Murein polymerizing transglycosylase 2 (three linked units) | Undecaprenyl-diphospho-N-acetylmuramoyl-(N-acetylglucosamine)-L-ala-D-glu-meso-2,6-diaminopimeloyl-D-ala-D-ala [cytosol] + Two linked disacharide pentapeptide murein units (uncrosslinked, middle of chain) [periplasm] -> H+ [cytosol] + Undecaprenyl diphosphate [cytosol] + Three linked disacharide pentapeptide murein units (uncrosslinked, middle of chain) [periplasm] | several | - | WP_038477571.1 or WP_038481613.1 or (WP_038478392.1 and WP_038481613.1) | -
Murein crosslinking transpeptidase 1A:(A2pm->D-ala) (periplasm) | Three linked disacharide pentapeptide murein units (uncrosslinked, middle of chain) -> 2 D-Alanine + Three disacharide linked murein units (pentapeptide crosslinked tetrapeptide (A2pm->D-ala) tetrapeptide corsslinked tetrapeptide (A2pm->D-ala)) (middle of chain) | periplasm | - | WP_038481613.1 or WP_038483603.1 or WP_038485418.1 | -
Murein D,D-carboxypeptidase (murein5px4px4p) (periplasm) | H2O + Three disacharide linked murein units (pentapeptide crosslinked tetrapeptide (A2pm->D-ala) tetrapeptide corsslinked tetrapeptide (A2pm->D-ala)) (middle of chain) -> D-Alanine + Three disacharide linked murein units (tetrapeptide crosslinked tetrapeptide (A2pm->D-ala) & tetrapeptide corsslinked tetrapeptide (A2pm->D-ala)) (middle of chain) | periplasm | 3.4.16.4 | WP_038478186.1 or WP_038483611.1 | -

Genes: WP_038481613.1, WP_038483603.1, WP_038485418.1, WP_038478186.1, WP_038483611.1, WP_038478392.1, WP_038477571.1

Subsystem: Murein Biosynthesis